SRR9205688.asm1 (Gibbons-Lab/2021_microbiome_course_data): Lipid Metabolism
Organism: an organism or community that the file does not name
6 reactions and 4 genes.
The model file names no subsystems; reactions are grouped by the subsystem or pathway that their identifiers have in BiGG, VMH, KEGG or MetaCyc, so a group may be only a fragment of its pathway.

1. Glycerophosphodiester phosphodiesterase (Glycerophosphocholine)
   Sn-Glycero-3-phosphocholine + H2O → Choline + Glycerol 3-phosphate + H+  (extracellular space)
   Genes: k141_24_16 or k141_37_171

2. Glycerophosphodiester phosphodiesterase (Glycerophosphoethanolamine)
   Glycerophosphoglycerol + H2O → Glycerol 3-phosphate + Glycerol + H+  (extracellular space)
   Genes: k141_24_16 or k141_37_171

3. Glycerophosphodiester phosphodiesterase (Glycerophosphoserine)
   Glycerophosphoserine + H2O → Glycerol 3-phosphate + H+ + L-Serine  (extracellular space)
   Genes: k141_24_16 or k141_37_171

4. Glycerophosphodiester phosphodiesterase (Glycerophosphoglycerol)
   Glycerophosphoglycerol [extracellular space] + H2O [cytosol] → Glycerol 3-phosphate [cytosol] + Glycerol [cytosol] + H+ [cytosol]
   Genes: k141_24_16 or k141_37_171

5. Glycerol kinase (reversible)
   ATP + Glycerol → ADP + Glycerol 3-phosphate + H+  (cytosol)
   Genes: k141_24_76

6. NAD diphosphatase, peroxisomal
   H2O + NAD+ ⇌ AMP + NMN + 2 H+  (cytosol)
   Genes: k141_44_160